# Amino sugar and nucleotide sugar metabolism - Enterobacter cloacae ECNIH4
KEGG pathway ecln00520
Organism: Enterobacter cloacae ECNIH4 (Prokaryotes > Bacteria > Enterobacteria > Enterobacter)
The steps and any description are KEGG's general ones. This genome's genes are matched to them by orthology.
Class: Metabolism > Glycan biosynthesis and metabolism

UDP-MurNAc biosynthesis, Fru-6P => UDP-MurNAc (module M00995, complete in this genome)
1) D-Fructose 6-phosphate => D-Glucosamine 6-phosphate. L-Glutamine + D-Fructose 6-phosphate <=> L-Glutamate + D-Glucosamine 6-phosphate (R00768, EC 2.6.1.16). Catalysed by glutamine---fructose-6-phosphate transaminase (isomerizing): ECNIH4_00135.
2) D-Glucosamine 6-phosphate <=> alpha-D-Glucosamine 1-phosphate. alpha-D-Glucosamine 1-phosphate <=> D-Glucosamine 6-phosphate (R02060, EC 5.4.2.10). Catalysed by phosphoglucosamine mutase: glmM (ECNIH4_03040).
3) alpha-D-Glucosamine 1-phosphate => N-Acetyl-alpha-D-glucosamine 1-phosphate. Acetyl-CoA + alpha-D-Glucosamine 1-phosphate <=> CoA + N-Acetyl-alpha-D-glucosamine 1-phosphate (R05332, EC 2.3.1.157). Catalysed by bifunctional UDP-N-acetylglucosamine pyrophosphorylase / glucosamine-1-phosphate N-acetyltransferase: glmU (ECNIH4_00130).
4) N-Acetyl-alpha-D-glucosamine 1-phosphate => UDP-N-acetyl-alpha-D-glucosamine. UTP + N-Acetyl-alpha-D-glucosamine 1-phosphate <=> Diphosphate + UDP-N-acetyl-alpha-D-glucosamine (R00416, EC 2.7.7.23). Catalysed by bifunctional UDP-N-acetylglucosamine pyrophosphorylase / glucosamine-1-phosphate N-acetyltransferase: glmU.
5) UDP-N-acetyl-alpha-D-glucosamine => UDP-N-acetyl-3-(1-carboxyvinyl)-D-glucosamine. Phosphoenolpyruvate + UDP-N-acetyl-alpha-D-glucosamine <=> UDP-N-acetyl-3-(1-carboxyvinyl)-D-glucosamine + Orthophosphate (R00660, EC 2.5.1.7). Catalysed by UDP-N-acetylglucosamine 1-carboxyvinyltransferase: ECNIH4_02965.
6) UDP-N-acetyl-3-(1-carboxyvinyl)-D-glucosamine => UDP-N-acetylmuramate. UDP-N-acetylmuramate + NAD+ <=> UDP-N-acetyl-3-(1-carboxyvinyl)-D-glucosamine + NADH + H+ (R03191, EC 1.3.1.98). Catalysed by UDP-N-acetylmuramate dehydrogenase: murB (ECNIH4_01315). Alternatively: UDP-N-acetylmuramate + NADP+ <=> UDP-N-acetyl-3-(1-carboxyvinyl)-D-glucosamine + NADPH + H+ (R03192, EC 1.3.1.98). Catalysed by UDP-N-acetylmuramate dehydrogenase: murB.

UDP-Glc biosynthesis, Glc => UDP-Glc (module M00549, complete in this genome)
1) alpha-D-Glucose => alpha-D-Glucose 6-phosphate. ATP + alpha-D-Glucose <=> ADP + alpha-D-Glucose 6-phosphate (R01786, EC 2.7.1.2). Catalysed by glucokinase: glk (ECNIH4_06825).
2) alpha-D-Glucose 6-phosphate <=> D-Glucose 1-phosphate. D-Glucose 1-phosphate <=> alpha-D-Glucose 6-phosphate (R00959, EC 5.4.2.2). Catalysed by phosphoglucomutase: ECNIH4_16170.
3) D-Glucose 1-phosphate <=> UDP-glucose. UTP + D-Glucose 1-phosphate <=> Diphosphate + UDP-glucose (R00289, EC 2.7.7.9). Catalysed by UTP--glucose-1-phosphate uridylyltransferase: ECNIH4_10140, ECNIH4_08020.

GDP-Man biosynthesis, Fru-6P => GDP-Man (module M01000, complete in this genome)
1) D-Fructose 6-phosphate <=> D-Mannose 6-phosphate. D-Mannose 6-phosphate <=> D-Fructose 6-phosphate (R00772, EC 5.3.1.8). Catalysed by mannose-6-phosphate isomerase: ECNIH4_12920.
2) D-Mannose 6-phosphate <=> D-Mannose 1-phosphate (R01818, EC 5.4.2.8). Catalysed by phosphomannomutase: ECNIH4_21775, ECNIH4_07990, ECNIH4_08030.
3) D-Mannose 1-phosphate <=> GDP-mannose. GTP + D-Mannose 1-phosphate <=> Diphosphate + GDP-mannose (R00885, EC 2.7.7.13). Catalysed by mannose-1-phosphate guanylyltransferase: cpsB (ECNIH4_07985), cpsB (ECNIH4_08025).

UDP-Gal biosynthesis, Gal => UDP-Gal (module M00554, complete in this genome)
1) alpha-D-Galactose => alpha-D-Galactose 1-phosphate. ATP + alpha-D-Galactose <=> ADP + alpha-D-Galactose 1-phosphate (R01092, EC 2.7.1.6). Catalysed by galactokinase: ECNIH4_15915.
2) alpha-D-Galactose 1-phosphate <=> UDP-alpha-D-galactose. UDP-glucose + alpha-D-Galactose 1-phosphate <=> D-Glucose 1-phosphate + UDP-alpha-D-galactose (R00955, EC 2.7.7.12). Catalysed by UDPglucose--hexose-1-phosphate uridylyltransferase: ECNIH4_15910.

UDP-GlcA/GalA biosynthesis, UDP-Glc => UDP-GlcA => UDP-GalA (module M00999, complete in this genome)
1) UDP-glucose => UDP-glucuronate. UDP-glucose + H2O + 2 NAD+ <=> UDP-glucuronate + 2 NADH + 2 H+ (R00286, EC 1.1.1.22). Catalysed by UDPglucose 6-dehydrogenase: ECNIH4_08100.
2) UDP-glucuronate <=> UDP-D-galacturonate (R01385, EC 5.1.3.6). Catalysed by UDP-glucuronate 4-epimerase: ECNIH4_08105.

Further reactions
  1,6-Anhydro-N-acetyl-beta-muramate => N-Acetylmuramic acid 6-phosphate. ATP + 1,6-Anhydro-N-acetyl-beta-muramate + H2O <=> ADP + N-Acetylmuramic acid 6-phosphate (R12755, EC 2.7.1.170). Catalysed by anhydro-N-acetylmuramic acid kinase: anmK (ECNIH4_13035).
  N-Acetyl-D-glucosamine => N-Acetyl-D-glucosamine 6-phosphate. ATP + N-Acetyl-D-glucosamine <=> ADP + N-Acetyl-D-glucosamine 6-phosphate (R01201, EC 2.7.1.59). Catalysed by N-acetylglucosamine kinase: ECNIH4_13945.
  UDP-glucose <=> UDP-alpha-D-galactose (R00291, EC 5.1.3.2). Catalysed by UDP-glucose 4-epimerase: ECNIH4_15905.
  D-Glucosamine 6-phosphate => D-Fructose 6-phosphate. D-Glucosamine 6-phosphate + H2O <=> D-Fructose 6-phosphate + Ammonia (R00765, EC 3.5.99.6). Catalysed by glucosamine-6-phosphate deaminase: nagB (ECNIH4_16220).
  UDP-N-acetyl-alpha-D-glucosamine <=> UDP-N-acetyl-D-mannosamine (R00420, EC 5.1.3.14). Catalysed by UDP-N-acetylglucosamine 2-epimerase (non-hydrolysing): ECNIH4_21970.
  Chitin => N-Acetyl-D-glucosamine. Chitin + H2O <=> N-Acetyl-D-glucosamine + Chitin (R01206, EC 3.2.1.14). Catalysed by chitinase: ECNIH4_13735.
  N-Acetyl-D-mannosamine 6-phosphate <=> N-Acetyl-D-glucosamine 6-phosphate. N-Acetyl-D-glucosamine 6-phosphate <=> N-Acetyl-D-mannosamine 6-phosphate (R02087, EC 5.1.3.9). Catalysed by N-acylglucosamine-6-phosphate 2-epimerase: ECNIH4_04900.
  N-Acetyl-D-glucosamine 6-phosphate => D-Glucosamine 6-phosphate. N-Acetyl-D-glucosamine 6-phosphate + H2O <=> D-Glucosamine 6-phosphate + Acetate (R02059, EC 3.5.1.25). Catalysed by N-acetylglucosamine-6-phosphate deacetylase: nagA (ECNIH4_16225).
  N-Acetyl-D-glucosamine => N-Acetyl-D-glucosamine 6-phosphate. Protein N(pi)-phospho-L-histidine + N-Acetyl-D-glucosamine <=> Protein histidine + N-Acetyl-D-glucosamine 6-phosphate (R05199, EC 2.7.1.193). Catalysed by sugar PTS system EIIA component: ECNIH4_06675; N-acetylglucosamine PTS system EIICBA or EIICB component: ECNIH4_16215.
  Chitin => Chitobiose. Chitin + H2O <=> Chitobiose + Chitin (R02334, EC 3.2.1.14). Catalysed by chitinase: ECNIH4_13735.
  Chitobiose => N-Acetyl-D-glucosamine. Chitobiose + H2O <=> 2 N-Acetyl-D-glucosamine (R00022, EC 3.2.1.52). Catalysed by beta-N-acetylhexosaminidase: ECNIH4_14005; hexosaminidase: ECNIH4_20320.
  N-Acetylmuramic acid 6-phosphate <=> N-Acetyl-D-glucosamine 6-phosphate. (R)-Lactate + N-Acetyl-D-glucosamine 6-phosphate <=> N-Acetylmuramic acid 6-phosphate + H2O (R08555, EC 4.2.1.126). Catalysed by N-acetylmuramic acid 6-phosphate etherase: ECNIH4_08410, murQ (ECNIH4_06090).
  N-Acetylmuramate => N-Acetylmuramic acid 6-phosphate. N-Acetylmuramate + Protein N(pi)-phospho-L-histidine <=> N-Acetylmuramic acid 6-phosphate + Protein histidine (R08559, EC 2.7.1.192). Catalysed by sugar PTS system EIIA component: ECNIH4_06675.
  alpha-D-Glucose 6-phosphate <=> beta-D-Fructose 6-phosphate (R02740, EC 5.3.1.9). Catalysed by glucose-6-phosphate isomerase: pgi (ECNIH4_21555).
  alpha-D-Glucose 6-phosphate <=> D-Fructose 6-phosphate (R13199, EC 5.3.1.9). Catalysed by glucose-6-phosphate isomerase: pgi.
  D-Glucose 1-phosphate <=> ADP-glucose. ATP + D-Glucose 1-phosphate <=> Diphosphate + ADP-glucose (R00948, EC 2.7.7.27). Catalysed by glucose-1-phosphate adenylyltransferase: glgC (ECNIH4_01770).
  1,4-beta-D-Xylan => D-Xylose. D-Xylose + 1,4-beta-D-Xylan <=> 1,4-beta-D-Xylan + H2O (R01433, EC 3.2.1.37). Catalysed by xylan 1,4-beta-xylosidase: ECNIH4_20250.
  D-Mannose => D-Mannose 6-phosphate. Protein N(pi)-phospho-L-histidine + D-Mannose <=> Protein histidine + D-Mannose 6-phosphate (R02630, EC 2.7.1.191). Catalysed by mannose PTS system EIIAB component: ECNIH4_09500; mannose PTS system EIIC component: ECNIH4_09495; mannose PTS system EIID component: ECNIH4_09490.
  GDP-L-fucose <=> GDP-4-dehydro-6-deoxy-D-mannose. GDP-L-fucose + NADP+ <=> GDP-4-dehydro-6-deoxy-D-mannose + NADPH + H+ (R05692, EC 1.1.1.271). Catalysed by GDP-L-fucose synthase: ECNIH4_07970.
  D-Fructose => D-Fructose 6-phosphate. ATP + D-Fructose <=> ADP + D-Fructose 6-phosphate (R00760, EC 2.7.1.4). Catalysed by fructokinase: ECNIH4_11465, ECNIH4_17800.
  D-Glucose => alpha-D-Glucose 6-phosphate. Protein N(pi)-phospho-L-histidine + D-Glucose <=> Protein histidine + alpha-D-Glucose 6-phosphate (R02738, EC 2.7.1.199). Catalysed by sugar PTS system EIIA component: ECNIH4_06675; glucose PTS system EIICB or EIICBA component: ECNIH4_14035; maltose/glucose PTS system EIICB component: ECNIH4_03200, ECNIH4_04895, ECNIH4_06250, ECNIH4_12935; glucose PTS system EIICBA or EIICB component: ECNIH4_17180.

Other genes on the map
  wecC (ECNIH4_21965): UDP-N-acetyl-D-mannosamine dehydrogenase [K02472; EC 1.1.1.336]
  ECNIH4_01690: UDP-4-amino-4-deoxy-L-arabinose formyltransferase [K10011; EC 2.1.2.13, 1.1.1.305]
  ECNIH4_01680: UDP-4-amino-4-deoxy-L-arabinose-oxoglutarate aminotransferase [K07806; EC 2.6.1.87]
  ECNIH4_01685: UDP phosphate 4-deoxy-4-formamido-L-arabinose transferase [K10012; EC 2.4.2.53]
  ECNIH4_01695: 4-deoxy-4-formamido-L-arabinose-phospho-UDP deformylase [K13014; EC 3.5.1.-]
  ECNIH4_07965: GDP-mannose 4,6-dehydratase [K01711; EC 4.2.1.47]

Modules complete in this genome
  UDP-Glc biosynthesis, Glc => UDP-Glc (M00549)
  UDP-Gal biosynthesis, Gal => UDP-Gal (M00554)
  UDP-GlcNAc biosynthesis, prokaryotes, Fru-6P => UDP-GlcNAc (M00909)
  UDP-MurNAc biosynthesis, Fru-6P => UDP-MurNAc (M00995)
  UDP-GlcA/GalA biosynthesis, UDP-Glc => UDP-GlcA => UDP-GalA (M00999)
  GDP-Man biosynthesis, Fru-6P => GDP-Man (M01000)
